A KEGG organism pathway
Organism: Pseudoalteromonas sp. Xi13 (Prokaryotes > Bacteria > other Gammaproteobacteria > Pseudoalteromonas)
The steps and any description are KEGG's general ones. This genome's genes are matched to them by orthology.
Only part of this genome's gene assignments is listed here.

## Genes
gspC (EJ103_15275): general secretion pathway protein C [K02452]
gspD (EJ103_15270): general secretion pathway protein D [K02453]
gspE (EJ103_15265): general secretion pathway protein E [K02454; EC 7.4.2.8]
gspF (EJ103_15260): general secretion pathway protein F [K02455]
gspG (EJ103_15255): general secretion pathway protein G [K02456]
gspH (EJ103_15250): general secretion pathway protein H [K02457]
gspI (EJ103_15245): general secretion pathway protein I [K02458]
gspJ (EJ103_15240): general secretion pathway protein J [K02459]
gspL (EJ103_15230): general secretion pathway protein L [K02461]
secA (EJ103_01505): preprotein translocase subunit SecA [K03070; EC 7.4.2.8]
secB (EJ103_14405): preprotein translocase subunit SecB [K03071]
secE (EJ103_01280): preprotein translocase subunit SecE [K03073]
secF (EJ103_07280): preprotein translocase subunit SecF [K03074]
secF (EJ103_14630): preprotein translocase subunit SecF [K03074]
secG (EJ103_04910): preprotein translocase subunit SecG [K03075]
secY (EJ103_15345): preprotein translocase subunit SecY [K03076]
ftsY (EJ103_14455): fused signal recognition particle receptor [K03110]
tatA (EJ103_16040): sec-independent protein translocase protein TatA [K03116]
tatB (EJ103_16045): sec-independent protein translocase protein TatB [K03117]
tatC (EJ103_16050): sec-independent protein translocase protein TatC [K03118]
yajC (EJ103_14640): preprotein translocase subunit YajC [K03210]
yidC (EJ103_16510): YidC/Oxa1 family membrane protein insertase [K03217]
tssM (EJ103_19040): type VI secretion system protein ImpL [K11891]
tssL (EJ103_19045): type VI secretion system protein ImpK [K11892]
tssI (EJ103_18975): type VI secretion system secreted protein VgrG [K11904]
tssJ (EJ103_19055): type VI secretion system protein VasD [K11906]
tssH (EJ103_18985): type VI secretion system protein VasG [K11907]
tagH (EJ103_19060): type VI secretion system protein [K11913]
tolC (EJ103_02750): outer membrane protein [K12340]

This pathway is Bacterial secretion system - Pseudoalteromonas sp. Xi13.
KEGG pathway pxsi03070
Class: Environmental Information Processing > Membrane transport
